Cardiolipin Biosynthesis CL(i-13:0/25:0/25:0/a-25:0) (PW351066)

Organism: Mus musculus
Category: Metabolic
Propagated by homology from PW290154

Summary:
Cardiolipin (CL) is an important component of the inner mitochondrial membrane where it constitutes about 20% of the total lipid composition. It is essential for the optimal function of numerous enzymes that are involved in mitochondrial energy metabolism (Wikipedia). Cardiolipin biosynthesis occurs mainly in the mitochondria, but there also exists an alternative synthesis route for CDP-diacylglycerol that takes place in the endoplasmic reticulum. This second route may supplement this pathway. All membrane-localized enzymes are coloured dark green in the image. First, dihydroxyacetone phosphate (or glycerone phosphate) from glycolysis is used by the cytosolic enzyme glycerol-3-phosphate dehydrogenase [NAD(+)] to synthesize sn-glycerol 3-phosphate. Second, the mitochondrial outer membrane enzyme glycerol-3-phosphate acyltransferase esterifies an acyl-group to the sn-1 position of sn-glycerol 3-phosphate to form 1-acyl-sn-glycerol 3-phosphate (lysophosphatidic acid or LPA). Third, the enzyme 1-acyl-sn-glycerol-3-phosphate acyltransferase converts LPA into phosphatidic acid (PA or 1,2-diacyl-sn-glycerol 3-phosphate) by esterifying an acyl-group to the sn-2 position of the glycerol backbone. PA is then transferred to the inner mitochondrial membrane to continue cardiolipin synthesis. Fourth, magnesium-dependent phosphatidate cytidylyltransferase catalyzes the conversion of PA into CDP-diacylglycerol. Fifth, CDP-diacylglycerol--glycerol-3-phosphate 3-phosphatidyltransferase synthesizes phosphatidylglycerophosphate (PGP). Sixth, phosphatidylglycerophosphatase and protein-tyrosine phosphatase dephosphorylates PGP to form phosphatidylglycerol (PG). Last, cardiolipin synthase catalyzes the synthesis of cardiolipin by transferring a phosphatidyl group from a second CDP-diacylglycerol to PG. It requires a divalent metal cation cofactor.

Proteins:
Glycerol-3-phosphate dehydrogenase [NAD(+)], cytoplasmic (Gpd1, P13707); Glycerol-3-phosphate dehydrogenase [NAD(+)], cytoplasmic (Gpd1, Q5DTS5); 1-Acyl-sn-glycerol-3-phosphate acyltransferase epsilon (Agpat5, Q9D1E8); 1-acyl-sn-glycerol-3-phosphate acyltransferase epsilon (Agpat5, Q8CGN6); Phosphatidate cytidylyltransferase 2 (Cds2, Q99L43); Phosphatidate cytidylyltransferase 2 (Cds2, Q6NSU1); CDP-diacylglycerol--glycerol-3-phosphate 3-phosphatidyltransferase, mitochondrial (Pgs1, Q8BHF7); CDP-diacylglycerol--glycerol-3-phosphate 3-phosphatidyltransferase, mitochondrial (Pgs1, Q8R4R7); Phosphatidylglycerophosphatase and protein-tyrosine phosphatase 1 (Ptpmt1, Q66GT5); Phosphatidylglycerophosphatase and protein-tyrosine phosphatase 1 (Ptpmt1, Q9D622); Glycerol-3-phosphate acyltransferase; Cardiolipin synthase

Genes in the diagram:
Gpam, Crls1

Metabolites:
Coenzyme A; Cytidine monophosphate; Cytidine triphosphate; Dihydroxyacetone phosphate; Glycerol 3-phosphate; Hydrogen Ion; Isotridecanoyl-CoA; LysoPA(i-13:0/0:0); NAD; NADH; Pentacosanoyl-CoA; PG(16:0/16:0); Phosphate; Pyrophosphate; Water

Reactions among these elements:
1. Dihydroxyacetone phosphate + NADH => Glycerol 3-phosphate + NAD; catalysed by Glycerol-3-phosphate dehydrogenase [NAD(+)], cytoplasmic (Gpd1)
2. Isotridecanoyl-CoA + Glycerol 3-phosphate => Coenzyme A + LysoPA(i-13:0/0:0); catalysed by Glycerol-3-phosphate acyltransferase